Reactions with no subsystem in Saccharomyces cerevisiae S288C (part 94 of 121)
Subsystem of pcSecYeast_NG (edkerk/pcSecYeastSpecies), a genome-scale metabolic model of Saccharomyces cerevisiae S288C. It holds 21536 reactions and 874 genes.

18988. r_YJR109C_peptide_translation
   4478 H2O + 2239 ATP + 2239 GTP + 91 Ala-tRNA(Ala) + 41 Arg-tRNA(Arg) + 57 Asn-tRNA(Asn) + 65 Asp-tRNA(Asp) + 11 Cys-tRNA(Cys) + 33 Gln-tRNA(Gln) + 82 Glu-tRNA(Glu) + 66 Gly-tRNA(Gly) + 16 His-tRNA(His) + 84 Ile-tRNA(Ile) + 102 Leu-tRNA(Leu) + 75 Lys-tRNA(Lys) + 20 Met-tRNA(Met) + 45 Phe-tRNA(Phe) + 47 Pro-tRNA(Pro) + 83 Ser-tRNA(Ser) + 62 Thr-tRNA(Thr) + 8 Trp-tRNA(Trp) + 44 Tyr-tRNA(Tyr) + 87 Val-tRNA(Val) => 4478 H+ + 4478 phosphate + 2239 ADP + 2239 GDP + 91 tRNA(Ala) + 41 tRNA(Arg) + 57 tRNA(Asn) + 65 tRNA(Asp) + 11 tRNA(Cys) + 33 tRNA(Gln) + 82 tRNA(Glu) + 66 tRNA(Gly) + 16 tRNA(His) + 84 tRNA(Ile) + 102 tRNA(Leu) + 75 tRNA(Lys) + 20 tRNA(Met) + 45 tRNA(Phe) + 47 tRNA(Pro) + 83 tRNA(Ser) + 62 tRNA(Thr) + 8 tRNA(Trp) + 44 tRNA(Tyr) + 87 tRNA(Val) + YJR109C_peptide  (cytoplasm)

18989. r_YJR110W_peptide_translation
   2758 H2O + 1379 ATP + 1379 GTP + 15 Ala-tRNA(Ala) + 36 Arg-tRNA(Arg) + 52 Asn-tRNA(Asn) + 49 Asp-tRNA(Asp) + 10 Cys-tRNA(Cys) + 31 Gln-tRNA(Gln) + 36 Glu-tRNA(Glu) + 33 Gly-tRNA(Gly) + 22 His-tRNA(His) + 39 Ile-tRNA(Ile) + 75 Leu-tRNA(Leu) + 49 Lys-tRNA(Lys) + 12 Met-tRNA(Met) + 41 Phe-tRNA(Phe) + 24 Pro-tRNA(Pro) + 58 Ser-tRNA(Ser) + 35 Thr-tRNA(Thr) + 13 Trp-tRNA(Trp) + 23 Tyr-tRNA(Tyr) + 36 Val-tRNA(Val) => 2758 H+ + 2758 phosphate + 1379 ADP + 1379 GDP + 15 tRNA(Ala) + 36 tRNA(Arg) + 52 tRNA(Asn) + 49 tRNA(Asp) + 10 tRNA(Cys) + 31 tRNA(Gln) + 36 tRNA(Glu) + 33 tRNA(Gly) + 22 tRNA(His) + 39 tRNA(Ile) + 75 tRNA(Leu) + 49 tRNA(Lys) + 12 tRNA(Met) + 41 tRNA(Phe) + 24 tRNA(Pro) + 58 tRNA(Ser) + 35 tRNA(Thr) + 13 tRNA(Trp) + 23 tRNA(Tyr) + 36 tRNA(Val) + YJR110W_peptide  (cytoplasm)

18990. r_YJR121W_peptide_translation
   2050 H2O + 1025 ATP + 1025 GTP + 54 Ala-tRNA(Ala) + 25 Arg-tRNA(Arg) + 11 Asn-tRNA(Asn) + 25 Asp-tRNA(Asp) + Cys-tRNA(Cys) + 20 Gln-tRNA(Gln) + 38 Glu-tRNA(Glu) + 46 Gly-tRNA(Gly) + 7 His-tRNA(His) + 34 Ile-tRNA(Ile) + 48 Leu-tRNA(Leu) + 29 Lys-tRNA(Lys) + 9 Met-tRNA(Met) + 18 Phe-tRNA(Phe) + 25 Pro-tRNA(Pro) + 28 Ser-tRNA(Ser) + 37 Thr-tRNA(Thr) + Trp-tRNA(Trp) + 11 Tyr-tRNA(Tyr) + 45 Val-tRNA(Val) => 2050 H+ + 2050 phosphate + 1025 ADP + 1025 GDP + 54 tRNA(Ala) + 25 tRNA(Arg) + 11 tRNA(Asn) + 25 tRNA(Asp) + tRNA(Cys) + 20 tRNA(Gln) + 38 tRNA(Glu) + 46 tRNA(Gly) + 7 tRNA(His) + 34 tRNA(Ile) + 48 tRNA(Leu) + 29 tRNA(Lys) + 9 tRNA(Met) + 18 tRNA(Phe) + 25 tRNA(Pro) + 28 tRNA(Ser) + 37 tRNA(Thr) + tRNA(Trp) + 11 tRNA(Tyr) + 45 tRNA(Val) + YJR121W_peptide  (cytoplasm)

18991. r_YJR130C_peptide_translation
   2562 H2O + 1281 ATP + 1281 GTP + 30 Ala-tRNA(Ala) + 28 Arg-tRNA(Arg) + 37 Asn-tRNA(Asn) + 35 Asp-tRNA(Asp) + 14 Cys-tRNA(Cys) + 15 Gln-tRNA(Gln) + 50 Glu-tRNA(Glu) + 38 Gly-tRNA(Gly) + 11 His-tRNA(His) + 39 Ile-tRNA(Ile) + 62 Leu-tRNA(Leu) + 47 Lys-tRNA(Lys) + 15 Met-tRNA(Met) + 37 Phe-tRNA(Phe) + 23 Pro-tRNA(Pro) + 51 Ser-tRNA(Ser) + 39 Thr-tRNA(Thr) + 4 Trp-tRNA(Trp) + 24 Tyr-tRNA(Tyr) + 41 Val-tRNA(Val) => 2562 H+ + 2562 phosphate + 1281 ADP + 1281 GDP + 30 tRNA(Ala) + 28 tRNA(Arg) + 37 tRNA(Asn) + 35 tRNA(Asp) + 14 tRNA(Cys) + 15 tRNA(Gln) + 50 tRNA(Glu) + 38 tRNA(Gly) + 11 tRNA(His) + 39 tRNA(Ile) + 62 tRNA(Leu) + 47 tRNA(Lys) + 15 tRNA(Met) + 37 tRNA(Phe) + 23 tRNA(Pro) + 51 tRNA(Ser) + 39 tRNA(Thr) + 4 tRNA(Trp) + 24 tRNA(Tyr) + 41 tRNA(Val) + YJR130C_peptide  (cytoplasm)

18992. r_YJR131W_peptide_translation
   2202 H2O + 1101 ATP + 1101 GTP + 26 Ala-tRNA(Ala) + 24 Arg-tRNA(Arg) + 22 Asn-tRNA(Asn) + 33 Asp-tRNA(Asp) + 5 Cys-tRNA(Cys) + 14 Gln-tRNA(Gln) + 38 Glu-tRNA(Glu) + 37 Gly-tRNA(Gly) + 18 His-tRNA(His) + 29 Ile-tRNA(Ile) + 60 Leu-tRNA(Leu) + 28 Lys-tRNA(Lys) + 17 Met-tRNA(Met) + 27 Phe-tRNA(Phe) + 19 Pro-tRNA(Pro) + 49 Ser-tRNA(Ser) + 34 Thr-tRNA(Thr) + 13 Trp-tRNA(Trp) + 31 Tyr-tRNA(Tyr) + 26 Val-tRNA(Val) => 2202 H+ + 2202 phosphate + 1101 ADP + 1101 GDP + 26 tRNA(Ala) + 24 tRNA(Arg) + 22 tRNA(Asn) + 33 tRNA(Asp) + 5 tRNA(Cys) + 14 tRNA(Gln) + 38 tRNA(Glu) + 37 tRNA(Gly) + 18 tRNA(His) + 29 tRNA(Ile) + 60 tRNA(Leu) + 28 tRNA(Lys) + 17 tRNA(Met) + 27 tRNA(Phe) + 19 tRNA(Pro) + 49 tRNA(Ser) + 34 tRNA(Thr) + 13 tRNA(Trp) + 31 tRNA(Tyr) + 26 tRNA(Val) + YJR131W_peptide  (cytoplasm)

18993. r_YJR133W_peptide_translation
   842 H2O + 421 ATP + 421 GTP + 15 Ala-tRNA(Ala) + 10 Arg-tRNA(Arg) + 10 Asn-tRNA(Asn) + 14 Asp-tRNA(Asp) + 2 Cys-tRNA(Cys) + 9 Gln-tRNA(Gln) + 16 Glu-tRNA(Glu) + 13 Gly-tRNA(Gly) + 7 His-tRNA(His) + 22 Ile-tRNA(Ile) + 18 Leu-tRNA(Leu) + 15 Lys-tRNA(Lys) + 8 Met-tRNA(Met) + 4 Phe-tRNA(Phe) + 7 Pro-tRNA(Pro) + 10 Ser-tRNA(Ser) + 10 Thr-tRNA(Thr) + 3 Trp-tRNA(Trp) + 6 Tyr-tRNA(Tyr) + 11 Val-tRNA(Val) => 842 H+ + 842 phosphate + 421 ADP + 421 GDP + 15 tRNA(Ala) + 10 tRNA(Arg) + 10 tRNA(Asn) + 14 tRNA(Asp) + 2 tRNA(Cys) + 9 tRNA(Gln) + 16 tRNA(Glu) + 13 tRNA(Gly) + 7 tRNA(His) + 22 tRNA(Ile) + 18 tRNA(Leu) + 15 tRNA(Lys) + 8 tRNA(Met) + 4 tRNA(Phe) + 7 tRNA(Pro) + 10 tRNA(Ser) + 10 tRNA(Thr) + 3 tRNA(Trp) + 6 tRNA(Tyr) + 11 tRNA(Val) + YJR133W_peptide  (cytoplasm)

18994. r_YJR137C_peptide_translation
   5774 H2O + 2887 ATP + 2887 GTP + 88 Ala-tRNA(Ala) + 52 Arg-tRNA(Arg) + 82 Asn-tRNA(Asn) + 97 Asp-tRNA(Asp) + 7 Cys-tRNA(Cys) + 56 Gln-tRNA(Gln) + 97 Glu-tRNA(Glu) + 89 Gly-tRNA(Gly) + 28 His-tRNA(His) + 81 Ile-tRNA(Ile) + 162 Leu-tRNA(Leu) + 102 Lys-tRNA(Lys) + 17 Met-tRNA(Met) + 63 Phe-tRNA(Phe) + 66 Pro-tRNA(Pro) + 118 Ser-tRNA(Ser) + 87 Thr-tRNA(Thr) + 15 Trp-tRNA(Trp) + 51 Tyr-tRNA(Tyr) + 85 Val-tRNA(Val) => 5774 H+ + 5774 phosphate + 2887 ADP + 2887 GDP + 88 tRNA(Ala) + 52 tRNA(Arg) + 82 tRNA(Asn) + 97 tRNA(Asp) + 7 tRNA(Cys) + 56 tRNA(Gln) + 97 tRNA(Glu) + 89 tRNA(Gly) + 28 tRNA(His) + 81 tRNA(Ile) + 162 tRNA(Leu) + 102 tRNA(Lys) + 17 tRNA(Met) + 63 tRNA(Phe) + 66 tRNA(Pro) + 118 tRNA(Ser) + 87 tRNA(Thr) + 15 tRNA(Trp) + 51 tRNA(Tyr) + 85 tRNA(Val) + YJR137C_peptide  (cytoplasm)

18995. r_YJR139C_peptide_translation
   1442 H2O + 721 ATP + 721 GTP + 34 Ala-tRNA(Ala) + 8 Arg-tRNA(Arg) + 14 Asn-tRNA(Asn) + 22 Asp-tRNA(Asp) + 7 Gln-tRNA(Gln) + 18 Glu-tRNA(Glu) + 24 Gly-tRNA(Gly) + 3 His-tRNA(His) + 25 Ile-tRNA(Ile) + 32 Leu-tRNA(Leu) + 32 Lys-tRNA(Lys) + 3 Met-tRNA(Met) + 16 Phe-tRNA(Phe) + 15 Pro-tRNA(Pro) + 34 Ser-tRNA(Ser) + 25 Thr-tRNA(Thr) + 2 Trp-tRNA(Trp) + 10 Tyr-tRNA(Tyr) + 36 Val-tRNA(Val) => 1442 H+ + 1442 phosphate + 721 ADP + 721 GDP + 34 tRNA(Ala) + 8 tRNA(Arg) + 14 tRNA(Asn) + 22 tRNA(Asp) + 7 tRNA(Gln) + 18 tRNA(Glu) + 24 tRNA(Gly) + 3 tRNA(His) + 25 tRNA(Ile) + 32 tRNA(Leu) + 32 tRNA(Lys) + 3 tRNA(Met) + 16 tRNA(Phe) + 15 tRNA(Pro) + 34 tRNA(Ser) + 25 tRNA(Thr) + 2 tRNA(Trp) + 10 tRNA(Tyr) + 36 tRNA(Val) + YJR139C_peptide  (cytoplasm)

18996. r_YJR143C_peptide_translation
   3054 H2O + 1527 ATP + 1527 GTP + 47 Ala-tRNA(Ala) + 25 Arg-tRNA(Arg) + 25 Asn-tRNA(Asn) + 37 Asp-tRNA(Asp) + 11 Cys-tRNA(Cys) + 22 Gln-tRNA(Gln) + 39 Glu-tRNA(Glu) + 36 Gly-tRNA(Gly) + 27 His-tRNA(His) + 44 Ile-tRNA(Ile) + 74 Leu-tRNA(Leu) + 44 Lys-tRNA(Lys) + 13 Met-tRNA(Met) + 59 Phe-tRNA(Phe) + 41 Pro-tRNA(Pro) + 56 Ser-tRNA(Ser) + 40 Thr-tRNA(Thr) + 23 Trp-tRNA(Trp) + 39 Tyr-tRNA(Tyr) + 61 Val-tRNA(Val) => 3054 H+ + 3054 phosphate + 1527 ADP + 1527 GDP + 47 tRNA(Ala) + 25 tRNA(Arg) + 25 tRNA(Asn) + 37 tRNA(Asp) + 11 tRNA(Cys) + 22 tRNA(Gln) + 39 tRNA(Glu) + 36 tRNA(Gly) + 27 tRNA(His) + 44 tRNA(Ile) + 74 tRNA(Leu) + 44 tRNA(Lys) + 13 tRNA(Met) + 59 tRNA(Phe) + 41 tRNA(Pro) + 56 tRNA(Ser) + 40 tRNA(Thr) + 23 tRNA(Trp) + 39 tRNA(Tyr) + 61 tRNA(Val) + YJR143C_peptide  (cytoplasm)

18997. r_YJR148W_peptide_translation
   1510 H2O + 755 ATP + 755 GTP + 27 Ala-tRNA(Ala) + 14 Arg-tRNA(Arg) + 17 Asn-tRNA(Asn) + 14 Asp-tRNA(Asp) + 6 Cys-tRNA(Cys) + 13 Gln-tRNA(Gln) + 27 Glu-tRNA(Glu) + 33 Gly-tRNA(Gly) + 4 His-tRNA(His) + 22 Ile-tRNA(Ile) + 35 Leu-tRNA(Leu) + 27 Lys-tRNA(Lys) + 9 Met-tRNA(Met) + 14 Phe-tRNA(Phe) + 24 Pro-tRNA(Pro) + 18 Ser-tRNA(Ser) + 32 Thr-tRNA(Thr) + 8 Trp-tRNA(Trp) + 13 Tyr-tRNA(Tyr) + 20 Val-tRNA(Val) => 1510 H+ + 1510 phosphate + 755 ADP + 755 GDP + 27 tRNA(Ala) + 14 tRNA(Arg) + 17 tRNA(Asn) + 14 tRNA(Asp) + 6 tRNA(Cys) + 13 tRNA(Gln) + 27 tRNA(Glu) + 33 tRNA(Gly) + 4 tRNA(His) + 22 tRNA(Ile) + 35 tRNA(Leu) + 27 tRNA(Lys) + 9 tRNA(Met) + 14 tRNA(Phe) + 24 tRNA(Pro) + 18 tRNA(Ser) + 32 tRNA(Thr) + 8 tRNA(Trp) + 13 tRNA(Tyr) + 20 tRNA(Val) + YJR148W_peptide  (cytoplasm)

18998. r_YJR149W_peptide_translation
   1622 H2O + 811 ATP + 811 GTP + 30 Ala-tRNA(Ala) + 16 Arg-tRNA(Arg) + 23 Asn-tRNA(Asn) + 23 Asp-tRNA(Asp) + 5 Cys-tRNA(Cys) + 20 Gln-tRNA(Gln) + 21 Glu-tRNA(Glu) + 26 Gly-tRNA(Gly) + 6 His-tRNA(His) + 31 Ile-tRNA(Ile) + 32 Leu-tRNA(Leu) + 31 Lys-tRNA(Lys) + 15 Met-tRNA(Met) + 26 Phe-tRNA(Phe) + 15 Pro-tRNA(Pro) + 28 Ser-tRNA(Ser) + 20 Thr-tRNA(Thr) + Trp-tRNA(Trp) + 11 Tyr-tRNA(Tyr) + 25 Val-tRNA(Val) => 1622 H+ + 1622 phosphate + 811 ADP + 811 GDP + 30 tRNA(Ala) + 16 tRNA(Arg) + 23 tRNA(Asn) + 23 tRNA(Asp) + 5 tRNA(Cys) + 20 tRNA(Gln) + 21 tRNA(Glu) + 26 tRNA(Gly) + 6 tRNA(His) + 31 tRNA(Ile) + 32 tRNA(Leu) + 31 tRNA(Lys) + 15 tRNA(Met) + 26 tRNA(Phe) + 15 tRNA(Pro) + 28 tRNA(Ser) + 20 tRNA(Thr) + tRNA(Trp) + 11 tRNA(Tyr) + 25 tRNA(Val) + YJR149W_peptide  (cytoplasm)

18999. r_YJR152W_peptide_translation
   2178 H2O + 1089 ATP + 1089 GTP + 49 Ala-tRNA(Ala) + 18 Arg-tRNA(Arg) + 25 Asn-tRNA(Asn) + 18 Asp-tRNA(Asp) + 8 Cys-tRNA(Cys) + 13 Gln-tRNA(Gln) + 27 Glu-tRNA(Glu) + 29 Gly-tRNA(Gly) + 6 His-tRNA(His) + 47 Ile-tRNA(Ile) + 54 Leu-tRNA(Leu) + 34 Lys-tRNA(Lys) + 19 Met-tRNA(Met) + 31 Phe-tRNA(Phe) + 19 Pro-tRNA(Pro) + 45 Ser-tRNA(Ser) + 28 Thr-tRNA(Thr) + 12 Trp-tRNA(Trp) + 23 Tyr-tRNA(Tyr) + 39 Val-tRNA(Val) => 2178 H+ + 2178 phosphate + 1089 ADP + 1089 GDP + 49 tRNA(Ala) + 18 tRNA(Arg) + 25 tRNA(Asn) + 18 tRNA(Asp) + 8 tRNA(Cys) + 13 tRNA(Gln) + 27 tRNA(Glu) + 29 tRNA(Gly) + 6 tRNA(His) + 47 tRNA(Ile) + 54 tRNA(Leu) + 34 tRNA(Lys) + 19 tRNA(Met) + 31 tRNA(Phe) + 19 tRNA(Pro) + 45 tRNA(Ser) + 28 tRNA(Thr) + 12 tRNA(Trp) + 23 tRNA(Tyr) + 39 tRNA(Val) + YJR152W_peptide  (cytoplasm)

19000. r_YJR153W_peptide_translation
   1450 H2O + 725 ATP + 725 GTP + 17 Ala-tRNA(Ala) + 5 Arg-tRNA(Arg) + 25 Asn-tRNA(Asn) + 19 Asp-tRNA(Asp) + 9 Cys-tRNA(Cys) + 7 Gln-tRNA(Gln) + 5 Glu-tRNA(Glu) + 46 Gly-tRNA(Gly) + 5 His-tRNA(His) + 31 Ile-tRNA(Ile) + 22 Leu-tRNA(Leu) + 23 Lys-tRNA(Lys) + 4 Met-tRNA(Met) + 9 Phe-tRNA(Phe) + 7 Pro-tRNA(Pro) + 51 Ser-tRNA(Ser) + 36 Thr-tRNA(Thr) + 6 Trp-tRNA(Trp) + 7 Tyr-tRNA(Tyr) + 28 Val-tRNA(Val) => 1450 H+ + 1450 phosphate + 725 ADP + 725 GDP + 17 tRNA(Ala) + 5 tRNA(Arg) + 25 tRNA(Asn) + 19 tRNA(Asp) + 9 tRNA(Cys) + 7 tRNA(Gln) + 5 tRNA(Glu) + 46 tRNA(Gly) + 5 tRNA(His) + 31 tRNA(Ile) + 22 tRNA(Leu) + 23 tRNA(Lys) + 4 tRNA(Met) + 9 tRNA(Phe) + 7 tRNA(Pro) + 51 tRNA(Ser) + 36 tRNA(Thr) + 6 tRNA(Trp) + 7 tRNA(Tyr) + 28 tRNA(Val) + YJR153W_peptide  (cytoplasm)

19001. r_YJR155W_peptide_translation
   1158 H2O + 579 ATP + 579 GTP + 20 Ala-tRNA(Ala) + 13 Arg-tRNA(Arg) + 7 Asn-tRNA(Asn) + 17 Asp-tRNA(Asp) + Cys-tRNA(Cys) + 9 Gln-tRNA(Gln) + 18 Glu-tRNA(Glu) + 20 Gly-tRNA(Gly) + 9 His-tRNA(His) + 19 Ile-tRNA(Ile) + 20 Leu-tRNA(Leu) + 26 Lys-tRNA(Lys) + 9 Met-tRNA(Met) + 14 Phe-tRNA(Phe) + 10 Pro-tRNA(Pro) + 22 Ser-tRNA(Ser) + 16 Thr-tRNA(Thr) + 6 Trp-tRNA(Trp) + 10 Tyr-tRNA(Tyr) + 23 Val-tRNA(Val) => 1158 H+ + 1158 phosphate + 579 ADP + 579 GDP + 20 tRNA(Ala) + 13 tRNA(Arg) + 7 tRNA(Asn) + 17 tRNA(Asp) + tRNA(Cys) + 9 tRNA(Gln) + 18 tRNA(Glu) + 20 tRNA(Gly) + 9 tRNA(His) + 19 tRNA(Ile) + 20 tRNA(Leu) + 26 tRNA(Lys) + 9 tRNA(Met) + 14 tRNA(Phe) + 10 tRNA(Pro) + 22 tRNA(Ser) + 16 tRNA(Thr) + 6 tRNA(Trp) + 10 tRNA(Tyr) + 23 tRNA(Val) + YJR155W_peptide  (cytoplasm)

19002. r_YJR158W_peptide_translation
   2274 H2O + 1137 ATP + 1137 GTP + 39 Ala-tRNA(Ala) + 17 Arg-tRNA(Arg) + 18 Asn-tRNA(Asn) + 15 Asp-tRNA(Asp) + 14 Cys-tRNA(Cys) + 14 Gln-tRNA(Gln) + 28 Glu-tRNA(Glu) + 52 Gly-tRNA(Gly) + 6 His-tRNA(His) + 42 Ile-tRNA(Ile) + 52 Leu-tRNA(Leu) + 30 Lys-tRNA(Lys) + 17 Met-tRNA(Met) + 42 Phe-tRNA(Phe) + 24 Pro-tRNA(Pro) + 46 Ser-tRNA(Ser) + 27 Thr-tRNA(Thr) + 13 Trp-tRNA(Trp) + 26 Tyr-tRNA(Tyr) + 46 Val-tRNA(Val) => 2274 H+ + 2274 phosphate + 1137 ADP + 1137 GDP + 39 tRNA(Ala) + 17 tRNA(Arg) + 18 tRNA(Asn) + 15 tRNA(Asp) + 14 tRNA(Cys) + 14 tRNA(Gln) + 28 tRNA(Glu) + 52 tRNA(Gly) + 6 tRNA(His) + 42 tRNA(Ile) + 52 tRNA(Leu) + 30 tRNA(Lys) + 17 tRNA(Met) + 42 tRNA(Phe) + 24 tRNA(Pro) + 46 tRNA(Ser) + 27 tRNA(Thr) + 13 tRNA(Trp) + 26 tRNA(Tyr) + 46 tRNA(Val) + YJR158W_peptide  (cytoplasm)

19003. r_YJR159W_peptide_translation
   1434 H2O + 717 ATP + 717 GTP + 32 Ala-tRNA(Ala) + 11 Arg-tRNA(Arg) + 13 Asn-tRNA(Asn) + 22 Asp-tRNA(Asp) + 6 Cys-tRNA(Cys) + 8 Gln-tRNA(Gln) + 18 Glu-tRNA(Glu) + 39 Gly-tRNA(Gly) + 8 His-tRNA(His) + 19 Ile-tRNA(Ile) + 20 Leu-tRNA(Leu) + 27 Lys-tRNA(Lys) + 7 Met-tRNA(Met) + 17 Phe-tRNA(Phe) + 17 Pro-tRNA(Pro) + 18 Ser-tRNA(Ser) + 19 Thr-tRNA(Thr) + 14 Tyr-tRNA(Tyr) + 43 Val-tRNA(Val) => 1434 H+ + 1434 phosphate + 717 ADP + 717 GDP + 32 tRNA(Ala) + 11 tRNA(Arg) + 13 tRNA(Asn) + 22 tRNA(Asp) + 6 tRNA(Cys) + 8 tRNA(Gln) + 18 tRNA(Glu) + 39 tRNA(Gly) + 8 tRNA(His) + 19 tRNA(Ile) + 20 tRNA(Leu) + 27 tRNA(Lys) + 7 tRNA(Met) + 17 tRNA(Phe) + 17 tRNA(Pro) + 18 tRNA(Ser) + 19 tRNA(Thr) + 14 tRNA(Tyr) + 43 tRNA(Val) + YJR159W_peptide  (cytoplasm)

19004. r_YJR160C_peptide_translation
   2414 H2O + 1207 ATP + 1207 GTP + 46 Ala-tRNA(Ala) + 22 Arg-tRNA(Arg) + 19 Asn-tRNA(Asn) + 25 Asp-tRNA(Asp) + 18 Cys-tRNA(Cys) + 14 Gln-tRNA(Gln) + 32 Glu-tRNA(Glu) + 44 Gly-tRNA(Gly) + 4 His-tRNA(His) + 42 Ile-tRNA(Ile) + 61 Leu-tRNA(Leu) + 40 Lys-tRNA(Lys) + 13 Met-tRNA(Met) + 38 Phe-tRNA(Phe) + 23 Pro-tRNA(Pro) + 50 Ser-tRNA(Ser) + 39 Thr-tRNA(Thr) + 16 Trp-tRNA(Trp) + 24 Tyr-tRNA(Tyr) + 33 Val-tRNA(Val) => 2414 H+ + 2414 phosphate + 1207 ADP + 1207 GDP + 46 tRNA(Ala) + 22 tRNA(Arg) + 19 tRNA(Asn) + 25 tRNA(Asp) + 18 tRNA(Cys) + 14 tRNA(Gln) + 32 tRNA(Glu) + 44 tRNA(Gly) + 4 tRNA(His) + 42 tRNA(Ile) + 61 tRNA(Leu) + 40 tRNA(Lys) + 13 tRNA(Met) + 38 tRNA(Phe) + 23 tRNA(Pro) + 50 tRNA(Ser) + 39 tRNA(Thr) + 16 tRNA(Trp) + 24 tRNA(Tyr) + 33 tRNA(Val) + YJR160C_peptide  (cytoplasm)

19005. r_YKL001C_peptide_translation
   814 H2O + 407 ATP + 407 GTP + 16 Ala-tRNA(Ala) + 15 Arg-tRNA(Arg) + 7 Asn-tRNA(Asn) + 12 Asp-tRNA(Asp) + 4 Cys-tRNA(Cys) + 5 Gln-tRNA(Gln) + 18 Glu-tRNA(Glu) + 10 Gly-tRNA(Gly) + 4 His-tRNA(His) + 18 Ile-tRNA(Ile) + 21 Leu-tRNA(Leu) + 17 Lys-tRNA(Lys) + 2 Met-tRNA(Met) + 7 Phe-tRNA(Phe) + 7 Pro-tRNA(Pro) + 13 Ser-tRNA(Ser) + 11 Thr-tRNA(Thr) + 2 Trp-tRNA(Trp) + 7 Tyr-tRNA(Tyr) + 7 Val-tRNA(Val) => 814 H+ + 814 phosphate + 407 ADP + 407 GDP + 16 tRNA(Ala) + 15 tRNA(Arg) + 7 tRNA(Asn) + 12 tRNA(Asp) + 4 tRNA(Cys) + 5 tRNA(Gln) + 18 tRNA(Glu) + 10 tRNA(Gly) + 4 tRNA(His) + 18 tRNA(Ile) + 21 tRNA(Leu) + 17 tRNA(Lys) + 2 tRNA(Met) + 7 tRNA(Phe) + 7 tRNA(Pro) + 13 tRNA(Ser) + 11 tRNA(Thr) + 2 tRNA(Trp) + 7 tRNA(Tyr) + 7 tRNA(Val) + YKL001C_peptide  (cytoplasm)

19006. r_YKL004W_peptide_translation
   1610 H2O + 805 ATP + 805 GTP + 29 Ala-tRNA(Ala) + 8 Arg-tRNA(Arg) + 14 Asn-tRNA(Asn) + 20 Asp-tRNA(Asp) + 7 Cys-tRNA(Cys) + 7 Gln-tRNA(Gln) + 8 Glu-tRNA(Glu) + 19 Gly-tRNA(Gly) + 9 His-tRNA(His) + 25 Ile-tRNA(Ile) + 47 Leu-tRNA(Leu) + 13 Lys-tRNA(Lys) + 11 Met-tRNA(Met) + 36 Phe-tRNA(Phe) + 29 Pro-tRNA(Pro) + 39 Ser-tRNA(Ser) + 25 Thr-tRNA(Thr) + 10 Trp-tRNA(Trp) + 22 Tyr-tRNA(Tyr) + 24 Val-tRNA(Val) => 1610 H+ + 1610 phosphate + 805 ADP + 805 GDP + 29 tRNA(Ala) + 8 tRNA(Arg) + 14 tRNA(Asn) + 20 tRNA(Asp) + 7 tRNA(Cys) + 7 tRNA(Gln) + 8 tRNA(Glu) + 19 tRNA(Gly) + 9 tRNA(His) + 25 tRNA(Ile) + 47 tRNA(Leu) + 13 tRNA(Lys) + 11 tRNA(Met) + 36 tRNA(Phe) + 29 tRNA(Pro) + 39 tRNA(Ser) + 25 tRNA(Thr) + 10 tRNA(Trp) + 22 tRNA(Tyr) + 24 tRNA(Val) + YKL004W_peptide  (cytoplasm)

19007. r_YKL008C_peptide_translation
   1678 H2O + 839 ATP + 839 GTP + 21 Ala-tRNA(Ala) + 23 Arg-tRNA(Arg) + 16 Asn-tRNA(Asn) + 20 Asp-tRNA(Asp) + 4 Cys-tRNA(Cys) + 11 Gln-tRNA(Gln) + 13 Glu-tRNA(Glu) + 16 Gly-tRNA(Gly) + 10 His-tRNA(His) + 33 Ile-tRNA(Ile) + 43 Leu-tRNA(Leu) + 25 Lys-tRNA(Lys) + 13 Met-tRNA(Met) + 35 Phe-tRNA(Phe) + 14 Pro-tRNA(Pro) + 34 Ser-tRNA(Ser) + 30 Thr-tRNA(Thr) + 10 Trp-tRNA(Trp) + 23 Tyr-tRNA(Tyr) + 25 Val-tRNA(Val) => 1678 H+ + 1678 phosphate + 839 ADP + 839 GDP + 21 tRNA(Ala) + 23 tRNA(Arg) + 16 tRNA(Asn) + 20 tRNA(Asp) + 4 tRNA(Cys) + 11 tRNA(Gln) + 13 tRNA(Glu) + 16 tRNA(Gly) + 10 tRNA(His) + 33 tRNA(Ile) + 43 tRNA(Leu) + 25 tRNA(Lys) + 13 tRNA(Met) + 35 tRNA(Phe) + 14 tRNA(Pro) + 34 tRNA(Ser) + 30 tRNA(Thr) + 10 tRNA(Trp) + 23 tRNA(Tyr) + 25 tRNA(Val) + YKL008C_peptide  (cytoplasm)

19008. r_YKL016C_peptide_translation
   702 H2O + 351 ATP + 351 GTP + 11 Ala-tRNA(Ala) + 7 Arg-tRNA(Arg) + 7 Asn-tRNA(Asn) + 13 Asp-tRNA(Asp) + 9 Gln-tRNA(Gln) + 13 Glu-tRNA(Glu) + 4 Gly-tRNA(Gly) + 2 His-tRNA(His) + 9 Ile-tRNA(Ile) + 16 Leu-tRNA(Leu) + 22 Lys-tRNA(Lys) + 5 Met-tRNA(Met) + 5 Phe-tRNA(Phe) + 5 Pro-tRNA(Pro) + 18 Ser-tRNA(Ser) + 10 Thr-tRNA(Thr) + 2 Trp-tRNA(Trp) + 4 Tyr-tRNA(Tyr) + 13 Val-tRNA(Val) => 702 H+ + 702 phosphate + 351 ADP + 351 GDP + 11 tRNA(Ala) + 7 tRNA(Arg) + 7 tRNA(Asn) + 13 tRNA(Asp) + 9 tRNA(Gln) + 13 tRNA(Glu) + 4 tRNA(Gly) + 2 tRNA(His) + 9 tRNA(Ile) + 16 tRNA(Leu) + 22 tRNA(Lys) + 5 tRNA(Met) + 5 tRNA(Phe) + 5 tRNA(Pro) + 18 tRNA(Ser) + 10 tRNA(Thr) + 2 tRNA(Trp) + 4 tRNA(Tyr) + 13 tRNA(Val) + YKL016C_peptide  (cytoplasm)

19009. r_YKL019W_peptide_translation
   1270 H2O + 635 ATP + 635 GTP + 18 Ala-tRNA(Ala) + 14 Arg-tRNA(Arg) + 17 Asn-tRNA(Asn) + 26 Asp-tRNA(Asp) + 4 Cys-tRNA(Cys) + 10 Gln-tRNA(Gln) + 21 Glu-tRNA(Glu) + 5 Gly-tRNA(Gly) + 9 His-tRNA(His) + 22 Ile-tRNA(Ile) + 39 Leu-tRNA(Leu) + 17 Lys-tRNA(Lys) + 9 Met-tRNA(Met) + 13 Phe-tRNA(Phe) + 15 Pro-tRNA(Pro) + 22 Ser-tRNA(Ser) + 12 Thr-tRNA(Thr) + 11 Trp-tRNA(Trp) + 19 Tyr-tRNA(Tyr) + 14 Val-tRNA(Val) => 1270 H+ + 1270 phosphate + 635 ADP + 635 GDP + 18 tRNA(Ala) + 14 tRNA(Arg) + 17 tRNA(Asn) + 26 tRNA(Asp) + 4 tRNA(Cys) + 10 tRNA(Gln) + 21 tRNA(Glu) + 5 tRNA(Gly) + 9 tRNA(His) + 22 tRNA(Ile) + 39 tRNA(Leu) + 17 tRNA(Lys) + 9 tRNA(Met) + 13 tRNA(Phe) + 15 tRNA(Pro) + 22 tRNA(Ser) + 12 tRNA(Thr) + 11 tRNA(Trp) + 19 tRNA(Tyr) + 14 tRNA(Val) + YKL019W_peptide  (cytoplasm)

19010. r_YKL024C_peptide_translation
   822 H2O + 411 ATP + 411 GTP + 12 Ala-tRNA(Ala) + 13 Arg-tRNA(Arg) + 6 Asn-tRNA(Asn) + 16 Asp-tRNA(Asp) + 4 Cys-tRNA(Cys) + 9 Gln-tRNA(Gln) + 15 Glu-tRNA(Glu) + 13 Gly-tRNA(Gly) + 2 His-tRNA(His) + 15 Ile-tRNA(Ile) + 15 Leu-tRNA(Leu) + 17 Lys-tRNA(Lys) + 5 Met-tRNA(Met) + 12 Phe-tRNA(Phe) + 7 Pro-tRNA(Pro) + 16 Ser-tRNA(Ser) + 9 Thr-tRNA(Thr) + 4 Tyr-tRNA(Tyr) + 15 Val-tRNA(Val) => 822 H+ + 822 phosphate + 411 ADP + 411 GDP + 12 tRNA(Ala) + 13 tRNA(Arg) + 6 tRNA(Asn) + 16 tRNA(Asp) + 4 tRNA(Cys) + 9 tRNA(Gln) + 15 tRNA(Glu) + 13 tRNA(Gly) + 2 tRNA(His) + 15 tRNA(Ile) + 15 tRNA(Leu) + 17 tRNA(Lys) + 5 tRNA(Met) + 12 tRNA(Phe) + 7 tRNA(Pro) + 16 tRNA(Ser) + 9 tRNA(Thr) + 4 tRNA(Tyr) + 15 tRNA(Val) + YKL024C_peptide  (cytoplasm)

19011. r_YKL026C_peptide_translation
   674 H2O + 337 ATP + 337 GTP + 3 Ala-tRNA(Ala) + 5 Arg-tRNA(Arg) + 12 Asn-tRNA(Asn) + 5 Asp-tRNA(Asp) + 6 Cys-tRNA(Cys) + 9 Gln-tRNA(Gln) + 14 Glu-tRNA(Glu) + 9 Gly-tRNA(Gly) + 3 His-tRNA(His) + 11 Ile-tRNA(Ile) + 11 Leu-tRNA(Leu) + 18 Lys-tRNA(Lys) + 4 Met-tRNA(Met) + 14 Phe-tRNA(Phe) + 11 Pro-tRNA(Pro) + 9 Ser-tRNA(Ser) + 3 Thr-tRNA(Thr) + Trp-tRNA(Trp) + 7 Tyr-tRNA(Tyr) + 13 Val-tRNA(Val) => 674 H+ + 674 phosphate + 337 ADP + 337 GDP + 3 tRNA(Ala) + 5 tRNA(Arg) + 12 tRNA(Asn) + 5 tRNA(Asp) + 6 tRNA(Cys) + 9 tRNA(Gln) + 14 tRNA(Glu) + 9 tRNA(Gly) + 3 tRNA(His) + 11 tRNA(Ile) + 11 tRNA(Leu) + 18 tRNA(Lys) + 4 tRNA(Met) + 14 tRNA(Phe) + 11 tRNA(Pro) + 9 tRNA(Ser) + 3 tRNA(Thr) + tRNA(Trp) + 7 tRNA(Tyr) + 13 tRNA(Val) + YKL026C_peptide  (cytoplasm)

19012. r_YKL029C_peptide_translation
   2682 H2O + 1341 ATP + 1341 GTP + 55 Ala-tRNA(Ala) + 45 Arg-tRNA(Arg) + 28 Asn-tRNA(Asn) + 35 Asp-tRNA(Asp) + 9 Cys-tRNA(Cys) + 26 Gln-tRNA(Gln) + 42 Glu-tRNA(Glu) + 43 Gly-tRNA(Gly) + 17 His-tRNA(His) + 37 Ile-tRNA(Ile) + 65 Leu-tRNA(Leu) + 36 Lys-tRNA(Lys) + 13 Met-tRNA(Met) + 22 Phe-tRNA(Phe) + 39 Pro-tRNA(Pro) + 41 Ser-tRNA(Ser) + 45 Thr-tRNA(Thr) + 5 Trp-tRNA(Trp) + 20 Tyr-tRNA(Tyr) + 47 Val-tRNA(Val) => 2682 H+ + 2682 phosphate + 1341 ADP + 1341 GDP + 55 tRNA(Ala) + 45 tRNA(Arg) + 28 tRNA(Asn) + 35 tRNA(Asp) + 9 tRNA(Cys) + 26 tRNA(Gln) + 42 tRNA(Glu) + 43 tRNA(Gly) + 17 tRNA(His) + 37 tRNA(Ile) + 65 tRNA(Leu) + 36 tRNA(Lys) + 13 tRNA(Met) + 22 tRNA(Phe) + 39 tRNA(Pro) + 41 tRNA(Ser) + 45 tRNA(Thr) + 5 tRNA(Trp) + 20 tRNA(Tyr) + 47 tRNA(Val) + YKL029C_peptide  (cytoplasm)

19013. r_YKL035W_peptide_translation
   2002 H2O + 1001 ATP + 1001 GTP + 23 Ala-tRNA(Ala) + 26 Arg-tRNA(Arg) + 33 Asn-tRNA(Asn) + 31 Asp-tRNA(Asp) + 4 Cys-tRNA(Cys) + 12 Gln-tRNA(Gln) + 31 Glu-tRNA(Glu) + 30 Gly-tRNA(Gly) + 16 His-tRNA(His) + 34 Ile-tRNA(Ile) + 57 Leu-tRNA(Leu) + 35 Lys-tRNA(Lys) + 8 Met-tRNA(Met) + 21 Phe-tRNA(Phe) + 21 Pro-tRNA(Pro) + 39 Ser-tRNA(Ser) + 29 Thr-tRNA(Thr) + 3 Trp-tRNA(Trp) + 11 Tyr-tRNA(Tyr) + 36 Val-tRNA(Val) => 2002 H+ + 2002 phosphate + 1001 ADP + 1001 GDP + 23 tRNA(Ala) + 26 tRNA(Arg) + 33 tRNA(Asn) + 31 tRNA(Asp) + 4 tRNA(Cys) + 12 tRNA(Gln) + 31 tRNA(Glu) + 30 tRNA(Gly) + 16 tRNA(His) + 34 tRNA(Ile) + 57 tRNA(Leu) + 35 tRNA(Lys) + 8 tRNA(Met) + 21 tRNA(Phe) + 21 tRNA(Pro) + 39 tRNA(Ser) + 29 tRNA(Thr) + 3 tRNA(Trp) + 11 tRNA(Tyr) + 36 tRNA(Val) + YKL035W_peptide  (cytoplasm)

19014. r_YKL055C_peptide_translation
   1118 H2O + 559 ATP + 559 GTP + 20 Ala-tRNA(Ala) + 16 Arg-tRNA(Arg) + 11 Asn-tRNA(Asn) + 8 Asp-tRNA(Asp) + 7 Cys-tRNA(Cys) + 13 Gln-tRNA(Gln) + 17 Glu-tRNA(Glu) + 16 Gly-tRNA(Gly) + 3 His-tRNA(His) + 23 Ile-tRNA(Ile) + 22 Leu-tRNA(Leu) + 17 Lys-tRNA(Lys) + 11 Met-tRNA(Met) + 7 Phe-tRNA(Phe) + 13 Pro-tRNA(Pro) + 27 Ser-tRNA(Ser) + 19 Thr-tRNA(Thr) + 5 Trp-tRNA(Trp) + 11 Tyr-tRNA(Tyr) + 13 Val-tRNA(Val) => 1118 H+ + 1118 phosphate + 559 ADP + 559 GDP + 20 tRNA(Ala) + 16 tRNA(Arg) + 11 tRNA(Asn) + 8 tRNA(Asp) + 7 tRNA(Cys) + 13 tRNA(Gln) + 17 tRNA(Glu) + 16 tRNA(Gly) + 3 tRNA(His) + 23 tRNA(Ile) + 22 tRNA(Leu) + 17 tRNA(Lys) + 11 tRNA(Met) + 7 tRNA(Phe) + 13 tRNA(Pro) + 27 tRNA(Ser) + 19 tRNA(Thr) + 5 tRNA(Trp) + 11 tRNA(Tyr) + 13 tRNA(Val) + YKL055C_peptide  (cytoplasm)

19015. r_YKL060C_peptide_translation
   1442 H2O + 721 ATP + 721 GTP + 33 Ala-tRNA(Ala) + 10 Arg-tRNA(Arg) + 18 Asn-tRNA(Asn) + 18 Asp-tRNA(Asp) + 5 Cys-tRNA(Cys) + 9 Gln-tRNA(Gln) + 31 Glu-tRNA(Glu) + 30 Gly-tRNA(Gly) + 12 His-tRNA(His) + 23 Ile-tRNA(Ile) + 24 Leu-tRNA(Leu) + 27 Lys-tRNA(Lys) + 9 Met-tRNA(Met) + 15 Phe-tRNA(Phe) + 16 Pro-tRNA(Pro) + 20 Ser-tRNA(Ser) + 20 Thr-tRNA(Thr) + 3 Trp-tRNA(Trp) + 15 Tyr-tRNA(Tyr) + 22 Val-tRNA(Val) => 1442 H+ + 1442 phosphate + 721 ADP + 721 GDP + 33 tRNA(Ala) + 10 tRNA(Arg) + 18 tRNA(Asn) + 18 tRNA(Asp) + 5 tRNA(Cys) + 9 tRNA(Gln) + 31 tRNA(Glu) + 30 tRNA(Gly) + 12 tRNA(His) + 23 tRNA(Ile) + 24 tRNA(Leu) + 27 tRNA(Lys) + 9 tRNA(Met) + 15 tRNA(Phe) + 16 tRNA(Pro) + 20 tRNA(Ser) + 20 tRNA(Thr) + 3 tRNA(Trp) + 15 tRNA(Tyr) + 22 tRNA(Val) + YKL060C_peptide  (cytoplasm)

19016. r_YKL067W_peptide_translation
   618 H2O + 309 ATP + 309 GTP + 9 Ala-tRNA(Ala) + 8 Arg-tRNA(Arg) + 4 Asn-tRNA(Asn) + 9 Asp-tRNA(Asp) + Cys-tRNA(Cys) + 6 Gln-tRNA(Gln) + 11 Glu-tRNA(Glu) + 14 Gly-tRNA(Gly) + 3 His-tRNA(His) + 9 Ile-tRNA(Ile) + 12 Leu-tRNA(Leu) + 14 Lys-tRNA(Lys) + 4 Met-tRNA(Met) + 7 Phe-tRNA(Phe) + 6 Pro-tRNA(Pro) + 11 Ser-tRNA(Ser) + 6 Thr-tRNA(Thr) + 4 Trp-tRNA(Trp) + 3 Tyr-tRNA(Tyr) + 13 Val-tRNA(Val) => 618 H+ + 618 phosphate + 309 ADP + 309 GDP + 9 tRNA(Ala) + 8 tRNA(Arg) + 4 tRNA(Asn) + 9 tRNA(Asp) + tRNA(Cys) + 6 tRNA(Gln) + 11 tRNA(Glu) + 14 tRNA(Gly) + 3 tRNA(His) + 9 tRNA(Ile) + 12 tRNA(Leu) + 14 tRNA(Lys) + 4 tRNA(Met) + 7 tRNA(Phe) + 6 tRNA(Pro) + 11 tRNA(Ser) + 6 tRNA(Thr) + 4 tRNA(Trp) + 3 tRNA(Tyr) + 13 tRNA(Val) + YKL067W_peptide  (cytoplasm)

19017. r_YKL069W_peptide_translation
   726 H2O + 363 ATP + 363 GTP + 11 Ala-tRNA(Ala) + 11 Asn-tRNA(Asn) + 11 Asp-tRNA(Asp) + 6 Cys-tRNA(Cys) + 7 Gln-tRNA(Gln) + 12 Glu-tRNA(Glu) + 15 Gly-tRNA(Gly) + 6 His-tRNA(His) + 13 Ile-tRNA(Ile) + 16 Leu-tRNA(Leu) + 13 Lys-tRNA(Lys) + 3 Met-tRNA(Met) + 7 Phe-tRNA(Phe) + 4 Pro-tRNA(Pro) + 15 Ser-tRNA(Ser) + 8 Thr-tRNA(Thr) + 3 Trp-tRNA(Trp) + 6 Tyr-tRNA(Tyr) + 14 Val-tRNA(Val) => 726 H+ + 726 phosphate + 363 ADP + 363 GDP + 11 tRNA(Ala) + 11 tRNA(Asn) + 11 tRNA(Asp) + 6 tRNA(Cys) + 7 tRNA(Gln) + 12 tRNA(Glu) + 15 tRNA(Gly) + 6 tRNA(His) + 13 tRNA(Ile) + 16 tRNA(Leu) + 13 tRNA(Lys) + 3 tRNA(Met) + 7 tRNA(Phe) + 4 tRNA(Pro) + 15 tRNA(Ser) + 8 tRNA(Thr) + 3 tRNA(Trp) + 6 tRNA(Tyr) + 14 tRNA(Val) + YKL069W_peptide  (cytoplasm)

19018. r_YKL080W_peptide_translation
   1574 H2O + 787 ATP + 787 GTP + 31 Ala-tRNA(Ala) + 12 Arg-tRNA(Arg) + 24 Asn-tRNA(Asn) + 21 Asp-tRNA(Asp) + Cys-tRNA(Cys) + 13 Gln-tRNA(Gln) + 28 Glu-tRNA(Glu) + 13 Gly-tRNA(Gly) + 7 His-tRNA(His) + 28 Ile-tRNA(Ile) + 40 Leu-tRNA(Leu) + 34 Lys-tRNA(Lys) + 5 Met-tRNA(Met) + 21 Phe-tRNA(Phe) + 16 Pro-tRNA(Pro) + 32 Ser-tRNA(Ser) + 22 Thr-tRNA(Thr) + 3 Trp-tRNA(Trp) + 14 Tyr-tRNA(Tyr) + 28 Val-tRNA(Val) => 1574 H+ + 1574 phosphate + 787 ADP + 787 GDP + 31 tRNA(Ala) + 12 tRNA(Arg) + 24 tRNA(Asn) + 21 tRNA(Asp) + tRNA(Cys) + 13 tRNA(Gln) + 28 tRNA(Glu) + 13 tRNA(Gly) + 7 tRNA(His) + 28 tRNA(Ile) + 40 tRNA(Leu) + 34 tRNA(Lys) + 5 tRNA(Met) + 21 tRNA(Phe) + 16 tRNA(Pro) + 32 tRNA(Ser) + 22 tRNA(Thr) + 3 tRNA(Trp) + 14 tRNA(Tyr) + 28 tRNA(Val) + YKL080W_peptide  (cytoplasm)

19019. r_YKL085W_peptide_translation
   1342 H2O + 671 ATP + 671 GTP + 30 Ala-tRNA(Ala) + 12 Arg-tRNA(Arg) + 18 Asn-tRNA(Asn) + 17 Asp-tRNA(Asp) + Cys-tRNA(Cys) + 6 Gln-tRNA(Gln) + 20 Glu-tRNA(Glu) + 28 Gly-tRNA(Gly) + 8 His-tRNA(His) + 23 Ile-tRNA(Ile) + 30 Leu-tRNA(Leu) + 27 Lys-tRNA(Lys) + 7 Met-tRNA(Met) + 13 Phe-tRNA(Phe) + 19 Pro-tRNA(Pro) + 25 Ser-tRNA(Ser) + 19 Thr-tRNA(Thr) + 3 Tyr-tRNA(Tyr) + 29 Val-tRNA(Val) => 1342 H+ + 1342 phosphate + 671 ADP + 671 GDP + 30 tRNA(Ala) + 12 tRNA(Arg) + 18 tRNA(Asn) + 17 tRNA(Asp) + tRNA(Cys) + 6 tRNA(Gln) + 20 tRNA(Glu) + 28 tRNA(Gly) + 8 tRNA(His) + 23 tRNA(Ile) + 30 tRNA(Leu) + 27 tRNA(Lys) + 7 tRNA(Met) + 13 tRNA(Phe) + 19 tRNA(Pro) + 25 tRNA(Ser) + 19 tRNA(Thr) + 3 tRNA(Tyr) + 29 tRNA(Val) + YKL085W_peptide  (cytoplasm)

19020. r_YKL087C_peptide_translation
   902 H2O + 451 ATP + 451 GTP + 9 Ala-tRNA(Ala) + 13 Arg-tRNA(Arg) + 15 Asn-tRNA(Asn) + 19 Asp-tRNA(Asp) + 4 Cys-tRNA(Cys) + 11 Gln-tRNA(Gln) + 13 Glu-tRNA(Glu) + 12 Gly-tRNA(Gly) + 6 His-tRNA(His) + 9 Ile-tRNA(Ile) + 15 Leu-tRNA(Leu) + 18 Lys-tRNA(Lys) + 6 Met-tRNA(Met) + 9 Phe-tRNA(Phe) + 13 Pro-tRNA(Pro) + 17 Ser-tRNA(Ser) + 11 Thr-tRNA(Thr) + 8 Trp-tRNA(Trp) + 7 Tyr-tRNA(Tyr) + 10 Val-tRNA(Val) => 902 H+ + 902 phosphate + 451 ADP + 451 GDP + 9 tRNA(Ala) + 13 tRNA(Arg) + 15 tRNA(Asn) + 19 tRNA(Asp) + 4 tRNA(Cys) + 11 tRNA(Gln) + 13 tRNA(Glu) + 12 tRNA(Gly) + 6 tRNA(His) + 9 tRNA(Ile) + 15 tRNA(Leu) + 18 tRNA(Lys) + 6 tRNA(Met) + 9 tRNA(Phe) + 13 tRNA(Pro) + 17 tRNA(Ser) + 11 tRNA(Thr) + 8 tRNA(Trp) + 7 tRNA(Tyr) + 10 tRNA(Val) + YKL087C_peptide  (cytoplasm)

19021. r_YKL088W_peptide_translation
   2290 H2O + 1145 ATP + 1145 GTP + 29 Ala-tRNA(Ala) + 24 Arg-tRNA(Arg) + 43 Asn-tRNA(Asn) + 41 Asp-tRNA(Asp) + 2 Cys-tRNA(Cys) + 41 Gln-tRNA(Gln) + 62 Glu-tRNA(Glu) + 20 Gly-tRNA(Gly) + 13 His-tRNA(His) + 39 Ile-tRNA(Ile) + 35 Leu-tRNA(Leu) + 46 Lys-tRNA(Lys) + 13 Met-tRNA(Met) + 18 Phe-tRNA(Phe) + 26 Pro-tRNA(Pro) + 44 Ser-tRNA(Ser) + 33 Thr-tRNA(Thr) + 5 Trp-tRNA(Trp) + 8 Tyr-tRNA(Tyr) + 30 Val-tRNA(Val) => 2290 H+ + 2290 phosphate + 1145 ADP + 1145 GDP + 29 tRNA(Ala) + 24 tRNA(Arg) + 43 tRNA(Asn) + 41 tRNA(Asp) + 2 tRNA(Cys) + 41 tRNA(Gln) + 62 tRNA(Glu) + 20 tRNA(Gly) + 13 tRNA(His) + 39 tRNA(Ile) + 35 tRNA(Leu) + 46 tRNA(Lys) + 13 tRNA(Met) + 18 tRNA(Phe) + 26 tRNA(Pro) + 44 tRNA(Ser) + 33 tRNA(Thr) + 5 tRNA(Trp) + 8 tRNA(Tyr) + 30 tRNA(Val) + YKL088W_peptide  (cytoplasm)

19022. r_YKL094W_peptide_translation
   1258 H2O + 629 ATP + 629 GTP + 14 Ala-tRNA(Ala) + 11 Arg-tRNA(Arg) + 16 Asn-tRNA(Asn) + 19 Asp-tRNA(Asp) + 4 Cys-tRNA(Cys) + 13 Gln-tRNA(Gln) + 15 Glu-tRNA(Glu) + 28 Gly-tRNA(Gly) + 12 His-tRNA(His) + 19 Ile-tRNA(Ile) + 24 Leu-tRNA(Leu) + 26 Lys-tRNA(Lys) + 11 Met-tRNA(Met) + 19 Phe-tRNA(Phe) + 18 Pro-tRNA(Pro) + 16 Ser-tRNA(Ser) + 17 Thr-tRNA(Thr) + 3 Trp-tRNA(Trp) + 15 Tyr-tRNA(Tyr) + 14 Val-tRNA(Val) => 1258 H+ + 1258 phosphate + 629 ADP + 629 GDP + 14 tRNA(Ala) + 11 tRNA(Arg) + 16 tRNA(Asn) + 19 tRNA(Asp) + 4 tRNA(Cys) + 13 tRNA(Gln) + 15 tRNA(Glu) + 28 tRNA(Gly) + 12 tRNA(His) + 19 tRNA(Ile) + 24 tRNA(Leu) + 26 tRNA(Lys) + 11 tRNA(Met) + 19 tRNA(Phe) + 18 tRNA(Pro) + 16 tRNA(Ser) + 17 tRNA(Thr) + 3 tRNA(Trp) + 15 tRNA(Tyr) + 14 tRNA(Val) + YKL094W_peptide  (cytoplasm)

19023. r_YKL103C_peptide_translation
   2062 H2O + 1031 ATP + 1031 GTP + 31 Ala-tRNA(Ala) + 18 Arg-tRNA(Arg) + 28 Asn-tRNA(Asn) + 31 Asp-tRNA(Asp) + 5 Cys-tRNA(Cys) + 14 Gln-tRNA(Gln) + 39 Glu-tRNA(Glu) + 44 Gly-tRNA(Gly) + 14 His-tRNA(His) + 31 Ile-tRNA(Ile) + 50 Leu-tRNA(Leu) + 38 Lys-tRNA(Lys) + 7 Met-tRNA(Met) + 26 Phe-tRNA(Phe) + 24 Pro-tRNA(Pro) + 33 Ser-tRNA(Ser) + 28 Thr-tRNA(Thr) + 6 Trp-tRNA(Trp) + 15 Tyr-tRNA(Tyr) + 33 Val-tRNA(Val) => 2062 H+ + 2062 phosphate + 1031 ADP + 1031 GDP + 31 tRNA(Ala) + 18 tRNA(Arg) + 28 tRNA(Asn) + 31 tRNA(Asp) + 5 tRNA(Cys) + 14 tRNA(Gln) + 39 tRNA(Glu) + 44 tRNA(Gly) + 14 tRNA(His) + 31 tRNA(Ile) + 50 tRNA(Leu) + 38 tRNA(Lys) + 7 tRNA(Met) + 26 tRNA(Phe) + 24 tRNA(Pro) + 33 tRNA(Ser) + 28 tRNA(Thr) + 6 tRNA(Trp) + 15 tRNA(Tyr) + 33 tRNA(Val) + YKL103C_peptide  (cytoplasm)

19024. r_YKL104C_peptide_translation
   2874 H2O + 1437 ATP + 1437 GTP + 45 Ala-tRNA(Ala) + 36 Arg-tRNA(Arg) + 30 Asn-tRNA(Asn) + 40 Asp-tRNA(Asp) + 16 Cys-tRNA(Cys) + 27 Gln-tRNA(Gln) + 53 Glu-tRNA(Glu) + 48 Gly-tRNA(Gly) + 21 His-tRNA(His) + 53 Ile-tRNA(Ile) + 76 Leu-tRNA(Leu) + 45 Lys-tRNA(Lys) + 12 Met-tRNA(Met) + 27 Phe-tRNA(Phe) + 27 Pro-tRNA(Pro) + 51 Ser-tRNA(Ser) + 34 Thr-tRNA(Thr) + 4 Trp-tRNA(Trp) + 21 Tyr-tRNA(Tyr) + 52 Val-tRNA(Val) => 2874 H+ + 2874 phosphate + 1437 ADP + 1437 GDP + 45 tRNA(Ala) + 36 tRNA(Arg) + 30 tRNA(Asn) + 40 tRNA(Asp) + 16 tRNA(Cys) + 27 tRNA(Gln) + 53 tRNA(Glu) + 48 tRNA(Gly) + 21 tRNA(His) + 53 tRNA(Ile) + 76 tRNA(Leu) + 45 tRNA(Lys) + 12 tRNA(Met) + 27 tRNA(Phe) + 27 tRNA(Pro) + 51 tRNA(Ser) + 34 tRNA(Thr) + 4 tRNA(Trp) + 21 tRNA(Tyr) + 52 tRNA(Val) + YKL104C_peptide  (cytoplasm)

19025. r_YKL106W_peptide_translation
   1810 H2O + 905 ATP + 905 GTP + 20 Ala-tRNA(Ala) + 18 Arg-tRNA(Arg) + 34 Asn-tRNA(Asn) + 23 Asp-tRNA(Asp) + 8 Cys-tRNA(Cys) + 24 Gln-tRNA(Gln) + 18 Glu-tRNA(Glu) + 27 Gly-tRNA(Gly) + 9 His-tRNA(His) + 24 Ile-tRNA(Ile) + 47 Leu-tRNA(Leu) + 34 Lys-tRNA(Lys) + 11 Met-tRNA(Met) + 24 Phe-tRNA(Phe) + 22 Pro-tRNA(Pro) + 32 Ser-tRNA(Ser) + 17 Thr-tRNA(Thr) + 9 Trp-tRNA(Trp) + 22 Tyr-tRNA(Tyr) + 29 Val-tRNA(Val) => 1810 H+ + 1810 phosphate + 905 ADP + 905 GDP + 20 tRNA(Ala) + 18 tRNA(Arg) + 34 tRNA(Asn) + 23 tRNA(Asp) + 8 tRNA(Cys) + 24 tRNA(Gln) + 18 tRNA(Glu) + 27 tRNA(Gly) + 9 tRNA(His) + 24 tRNA(Ile) + 47 tRNA(Leu) + 34 tRNA(Lys) + 11 tRNA(Met) + 24 tRNA(Phe) + 22 tRNA(Pro) + 32 tRNA(Ser) + 17 tRNA(Thr) + 9 tRNA(Trp) + 22 tRNA(Tyr) + 29 tRNA(Val) + YKL106W_peptide  (cytoplasm)

19026. r_YKL120W_peptide_translation
   1302 H2O + 651 ATP + 651 GTP + 26 Ala-tRNA(Ala) + 10 Arg-tRNA(Arg) + 15 Asn-tRNA(Asn) + 9 Asp-tRNA(Asp) + 3 Cys-tRNA(Cys) + 17 Gln-tRNA(Gln) + 12 Glu-tRNA(Glu) + 32 Gly-tRNA(Gly) + 5 His-tRNA(His) + 30 Ile-tRNA(Ile) + 28 Leu-tRNA(Leu) + 24 Lys-tRNA(Lys) + 10 Met-tRNA(Met) + 14 Phe-tRNA(Phe) + 11 Pro-tRNA(Pro) + 22 Ser-tRNA(Ser) + 18 Thr-tRNA(Thr) + 2 Trp-tRNA(Trp) + 11 Tyr-tRNA(Tyr) + 26 Val-tRNA(Val) => 1302 H+ + 1302 phosphate + 651 ADP + 651 GDP + 26 tRNA(Ala) + 10 tRNA(Arg) + 15 tRNA(Asn) + 9 tRNA(Asp) + 3 tRNA(Cys) + 17 tRNA(Gln) + 12 tRNA(Glu) + 32 tRNA(Gly) + 5 tRNA(His) + 30 tRNA(Ile) + 28 tRNA(Leu) + 24 tRNA(Lys) + 10 tRNA(Met) + 14 tRNA(Phe) + 11 tRNA(Pro) + 22 tRNA(Ser) + 18 tRNA(Thr) + 2 tRNA(Trp) + 11 tRNA(Tyr) + 26 tRNA(Val) + YKL120W_peptide  (cytoplasm)

19027. r_YKL127W_peptide_translation
   2286 H2O + 1143 ATP + 1143 GTP + 41 Ala-tRNA(Ala) + 23 Arg-tRNA(Arg) + 27 Asn-tRNA(Asn) + 34 Asp-tRNA(Asp) + 7 Cys-tRNA(Cys) + 13 Gln-tRNA(Gln) + 34 Glu-tRNA(Glu) + 54 Gly-tRNA(Gly) + 10 His-tRNA(His) + 42 Ile-tRNA(Ile) + 46 Leu-tRNA(Leu) + 44 Lys-tRNA(Lys) + 6 Met-tRNA(Met) + 32 Phe-tRNA(Phe) + 30 Pro-tRNA(Pro) + 34 Ser-tRNA(Ser) + 31 Thr-tRNA(Thr) + 7 Trp-tRNA(Trp) + 24 Tyr-tRNA(Tyr) + 32 Val-tRNA(Val) => 2286 H+ + 2286 phosphate + 1143 ADP + 1143 GDP + 41 tRNA(Ala) + 23 tRNA(Arg) + 27 tRNA(Asn) + 34 tRNA(Asp) + 7 tRNA(Cys) + 13 tRNA(Gln) + 34 tRNA(Glu) + 54 tRNA(Gly) + 10 tRNA(His) + 42 tRNA(Ile) + 46 tRNA(Leu) + 44 tRNA(Lys) + 6 tRNA(Met) + 32 tRNA(Phe) + 30 tRNA(Pro) + 34 tRNA(Ser) + 31 tRNA(Thr) + 7 tRNA(Trp) + 24 tRNA(Tyr) + 32 tRNA(Val) + YKL127W_peptide  (cytoplasm)

19028. r_YKL132C_peptide_translation
   1726 H2O + 863 ATP + 863 GTP + 21 Ala-tRNA(Ala) + 22 Arg-tRNA(Arg) + 24 Asn-tRNA(Asn) + 22 Asp-tRNA(Asp) + 14 Cys-tRNA(Cys) + 18 Gln-tRNA(Gln) + 24 Glu-tRNA(Glu) + 22 Gly-tRNA(Gly) + 9 His-tRNA(His) + 36 Ile-tRNA(Ile) + 54 Leu-tRNA(Leu) + 23 Lys-tRNA(Lys) + 4 Met-tRNA(Met) + 12 Phe-tRNA(Phe) + 17 Pro-tRNA(Pro) + 35 Ser-tRNA(Ser) + 29 Thr-tRNA(Thr) + 5 Trp-tRNA(Trp) + 12 Tyr-tRNA(Tyr) + 28 Val-tRNA(Val) => 1726 H+ + 1726 phosphate + 863 ADP + 863 GDP + 21 tRNA(Ala) + 22 tRNA(Arg) + 24 tRNA(Asn) + 22 tRNA(Asp) + 14 tRNA(Cys) + 18 tRNA(Gln) + 24 tRNA(Glu) + 22 tRNA(Gly) + 9 tRNA(His) + 36 tRNA(Ile) + 54 tRNA(Leu) + 23 tRNA(Lys) + 4 tRNA(Met) + 12 tRNA(Phe) + 17 tRNA(Pro) + 35 tRNA(Ser) + 29 tRNA(Thr) + 5 tRNA(Trp) + 12 tRNA(Tyr) + 28 tRNA(Val) + YKL132C_peptide  (cytoplasm)

19029. r_YKL140W_peptide_translation
   2198 H2O + 1099 ATP + 1099 GTP + 28 Ala-tRNA(Ala) + 24 Arg-tRNA(Arg) + 37 Asn-tRNA(Asn) + 37 Asp-tRNA(Asp) + 6 Cys-tRNA(Cys) + 16 Gln-tRNA(Gln) + 26 Glu-tRNA(Glu) + 15 Gly-tRNA(Gly) + 19 His-tRNA(His) + 48 Ile-tRNA(Ile) + 55 Leu-tRNA(Leu) + 33 Lys-tRNA(Lys) + 12 Met-tRNA(Met) + 34 Phe-tRNA(Phe) + 25 Pro-tRNA(Pro) + 49 Ser-tRNA(Ser) + 29 Thr-tRNA(Thr) + 9 Trp-tRNA(Trp) + 15 Tyr-tRNA(Tyr) + 32 Val-tRNA(Val) => 2198 H+ + 2198 phosphate + 1099 ADP + 1099 GDP + 28 tRNA(Ala) + 24 tRNA(Arg) + 37 tRNA(Asn) + 37 tRNA(Asp) + 6 tRNA(Cys) + 16 tRNA(Gln) + 26 tRNA(Glu) + 15 tRNA(Gly) + 19 tRNA(His) + 48 tRNA(Ile) + 55 tRNA(Leu) + 33 tRNA(Lys) + 12 tRNA(Met) + 34 tRNA(Phe) + 25 tRNA(Pro) + 49 tRNA(Ser) + 29 tRNA(Thr) + 9 tRNA(Trp) + 15 tRNA(Tyr) + 32 tRNA(Val) + YKL140W_peptide  (cytoplasm)

19030. r_YKL141W_peptide_translation
   798 H2O + 399 ATP + 399 GTP + 18 Ala-tRNA(Ala) + 9 Arg-tRNA(Arg) + 7 Asn-tRNA(Asn) + Asp-tRNA(Asp) + 5 Gln-tRNA(Gln) + 6 Glu-tRNA(Glu) + 14 Gly-tRNA(Gly) + 5 His-tRNA(His) + 12 Ile-tRNA(Ile) + 33 Leu-tRNA(Leu) + 13 Lys-tRNA(Lys) + 6 Met-tRNA(Met) + 10 Phe-tRNA(Phe) + 5 Pro-tRNA(Pro) + 19 Ser-tRNA(Ser) + 16 Thr-tRNA(Thr) + 4 Trp-tRNA(Trp) + 9 Tyr-tRNA(Tyr) + 7 Val-tRNA(Val) => 798 H+ + 798 phosphate + 399 ADP + 399 GDP + 18 tRNA(Ala) + 9 tRNA(Arg) + 7 tRNA(Asn) + tRNA(Asp) + 5 tRNA(Gln) + 6 tRNA(Glu) + 14 tRNA(Gly) + 5 tRNA(His) + 12 tRNA(Ile) + 33 tRNA(Leu) + 13 tRNA(Lys) + 6 tRNA(Met) + 10 tRNA(Phe) + 5 tRNA(Pro) + 19 tRNA(Ser) + 16 tRNA(Thr) + 4 tRNA(Trp) + 9 tRNA(Tyr) + 7 tRNA(Val) + YKL141W_peptide  (cytoplasm)

19031. r_YKL146W_peptide_translation
   2774 H2O + 1387 ATP + 1387 GTP + 54 Ala-tRNA(Ala) + 25 Arg-tRNA(Arg) + 41 Asn-tRNA(Asn) + 19 Asp-tRNA(Asp) + 9 Cys-tRNA(Cys) + 18 Gln-tRNA(Gln) + 30 Glu-tRNA(Glu) + 50 Gly-tRNA(Gly) + 18 His-tRNA(His) + 46 Ile-tRNA(Ile) + 76 Leu-tRNA(Leu) + 31 Lys-tRNA(Lys) + 12 Met-tRNA(Met) + 37 Phe-tRNA(Phe) + 36 Pro-tRNA(Pro) + 78 Ser-tRNA(Ser) + 39 Thr-tRNA(Thr) + 8 Trp-tRNA(Trp) + 23 Tyr-tRNA(Tyr) + 43 Val-tRNA(Val) => 2774 H+ + 2774 phosphate + 1387 ADP + 1387 GDP + 54 tRNA(Ala) + 25 tRNA(Arg) + 41 tRNA(Asn) + 19 tRNA(Asp) + 9 tRNA(Cys) + 18 tRNA(Gln) + 30 tRNA(Glu) + 50 tRNA(Gly) + 18 tRNA(His) + 46 tRNA(Ile) + 76 tRNA(Leu) + 31 tRNA(Lys) + 12 tRNA(Met) + 37 tRNA(Phe) + 36 tRNA(Pro) + 78 tRNA(Ser) + 39 tRNA(Thr) + 8 tRNA(Trp) + 23 tRNA(Tyr) + 43 tRNA(Val) + YKL146W_peptide  (cytoplasm)

19032. r_YKL148C_peptide_translation
   2566 H2O + 1283 ATP + 1283 GTP + 61 Ala-tRNA(Ala) + 39 Arg-tRNA(Arg) + 23 Asn-tRNA(Asn) + 36 Asp-tRNA(Asp) + 11 Cys-tRNA(Cys) + 19 Gln-tRNA(Gln) + 38 Glu-tRNA(Glu) + 58 Gly-tRNA(Gly) + 26 His-tRNA(His) + 31 Ile-tRNA(Ile) + 51 Leu-tRNA(Leu) + 34 Lys-tRNA(Lys) + 16 Met-tRNA(Met) + 19 Phe-tRNA(Phe) + 23 Pro-tRNA(Pro) + 40 Ser-tRNA(Ser) + 48 Thr-tRNA(Thr) + 7 Trp-tRNA(Trp) + 21 Tyr-tRNA(Tyr) + 40 Val-tRNA(Val) => 2566 H+ + 2566 phosphate + 1283 ADP + 1283 GDP + 61 tRNA(Ala) + 39 tRNA(Arg) + 23 tRNA(Asn) + 36 tRNA(Asp) + 11 tRNA(Cys) + 19 tRNA(Gln) + 38 tRNA(Glu) + 58 tRNA(Gly) + 26 tRNA(His) + 31 tRNA(Ile) + 51 tRNA(Leu) + 34 tRNA(Lys) + 16 tRNA(Met) + 19 tRNA(Phe) + 23 tRNA(Pro) + 40 tRNA(Ser) + 48 tRNA(Thr) + 7 tRNA(Trp) + 21 tRNA(Tyr) + 40 tRNA(Val) + YKL148C_peptide  (cytoplasm)

19033. r_YKL150W_peptide_translation
   1214 H2O + 607 ATP + 607 GTP + 15 Ala-tRNA(Ala) + 7 Arg-tRNA(Arg) + 16 Asn-tRNA(Asn) + 20 Asp-tRNA(Asp) + Cys-tRNA(Cys) + 12 Gln-tRNA(Gln) + 15 Glu-tRNA(Glu) + 20 Gly-tRNA(Gly) + 10 His-tRNA(His) + 15 Ile-tRNA(Ile) + 26 Leu-tRNA(Leu) + 31 Lys-tRNA(Lys) + 6 Met-tRNA(Met) + 23 Phe-tRNA(Phe) + 19 Pro-tRNA(Pro) + 22 Ser-tRNA(Ser) + 15 Thr-tRNA(Thr) + 3 Trp-tRNA(Trp) + 9 Tyr-tRNA(Tyr) + 18 Val-tRNA(Val) => 1214 H+ + 1214 phosphate + 607 ADP + 607 GDP + 15 tRNA(Ala) + 7 tRNA(Arg) + 16 tRNA(Asn) + 20 tRNA(Asp) + tRNA(Cys) + 12 tRNA(Gln) + 15 tRNA(Glu) + 20 tRNA(Gly) + 10 tRNA(His) + 15 tRNA(Ile) + 26 tRNA(Leu) + 31 tRNA(Lys) + 6 tRNA(Met) + 23 tRNA(Phe) + 19 tRNA(Pro) + 22 tRNA(Ser) + 15 tRNA(Thr) + 3 tRNA(Trp) + 9 tRNA(Tyr) + 18 tRNA(Val) + YKL150W_peptide  (cytoplasm)